Cardiolipin Biosynthesis CL(18:0/14:0/16:0/18:4(6Z,9Z,12Z,15Z)) (SMP0289222)

Organism: Mus musculus
Category: Metabolite Pathway / Metabolic

Description
Cardiolipin (CL) is an important component of the inner mitochondrial membrane where it constitutes about 20% of the total lipid composition. It is essential for the optimal function of numerous enzymes that are involved in mitochondrial energy metabolism (Wikipedia). Cardiolipin biosynthesis occurs mainly in the mitochondria, but there also exists an alternative synthesis route for CDP-diacylglycerol that takes place in the endoplasmic reticulum. This second route may supplement this pathway. All membrane-localized enzymes are coloured dark green in the image. First, dihydroxyacetone phosphate (or glycerone phosphate) from glycolysis is used by the cytosolic enzyme glycerol-3-phosphate dehydrogenase [NAD(+)] to synthesize sn-glycerol 3-phosphate. Second, the mitochondrial outer membrane enzyme glycerol-3-phosphate acyltransferase esterifies an acyl-group to the sn-1 position of sn-glycerol 3-phosphate to form 1-acyl-sn-glycerol 3-phosphate (lysophosphatidic acid or LPA). Third, the enzyme 1-acyl-sn-glycerol-3-phosphate acyltransferase converts LPA into phosphatidic acid (PA or 1,2-diacyl-sn-glycerol 3-phosphate) by esterifying an acyl-group to the sn-2 position of the glycerol backbone. PA is then transferred to the inner mitochondrial membrane to continue cardiolipin synthesis. Fourth, magnesium-dependent phosphatidate cytidylyltransferase catalyzes the conversion of PA into CDP-diacylglycerol. Fifth, CDP-diacylglycerol--glycerol-3-phosphate 3-phosphatidyltransferase synthesizes phosphatidylglycerophosphate (PGP). Sixth, phosphatidylglycerophosphatase and protein-tyrosine phosphatase dephosphorylates PGP to form phosphatidylglycerol (PG). Last, cardiolipin synthase catalyzes the synthesis of cardiolipin by transferring a phosphatidyl group from a second CDP-diacylglycerol to PG. It requires a divalent metal cation cofactor.

References
PMID 3027100, PMID 3755721, PMID 3015943, PMID 1721057, PMID 16682971, PMID 16141072